Peptidoglycan biosynthesis in Nitrosomonas sp. AL212
Subsystem of KBase model GCF_000175095.2, a genome-scale metabolic model of Nitrosomonas sp. AL212. It holds 7 reactions and 4 genes.
The model file names no subsystems; reactions are grouped by the subsystem or pathway that their identifiers have in BiGG, VMH, KEGG or MetaCyc, so a group may be only a fragment of its pathway.

1. Undecaprenyl-diphosphate phosphohydrolase, EC 3.6.1.27
   H2O + Bactoprenyl diphosphate → Phosphate + 2 H+ + Undecaprenylphosphate  (cytosol)
   Genes: NAL212_RS14935
   KEGG R05627

2. UDPMurAc(oyl-L-Ala-D-gamma-Glu-L-Lys-D-Ala-D-Ala):undecaprenyl-phosphate phospho-N-acetylmuramoyl-pentapeptide-transferase, EC 2.7.8.13
   Undecaprenylphosphate + UDPMurAc(oyl-L-Ala-D-gamma-Glu-L-Lys-D-Ala-D-Ala) ⇌ UMP + MurAc(oyl-L-Ala-D-gamma-Glu-L-Lys-D-Ala-D-Ala)-diphospho- undecaprenol  (cytosol)
   Genes: NAL212_RS00365
   KEGG R05629

3. UDP-N-acetylmuramoyl-L-alanyl-gamma-D-glutamyl-meso-2,6-diaminopimeloyl-D-alanyl-D-alanine:undecaprenyl-phosphate phospho-N-acetylmuramoyl-pentapeptide-transferase, EC 2.7.8.13
   Undecaprenylphosphate + UDP-N-acetylmuramoyl-L-alanyl-D-glutamyl-6-carboxy-L-lysyl-D-alanyl- D-alanine ⇌ UMP + Undecaprenyl-diphospho-N-acetylmuramoyl-L-alanyl-D-glutamyl-meso-2-6-diaminopimeloyl-D-alanyl-D-alanine  (cytosol)
   Genes: NAL212_RS00365
   KEGG R05630

4. UDP-N-acetyl-D-glucosamine:undecaprenyl-diphospho-N-acetylmuramoyl-L-alanyl-gamma-D-glutamyl-meso-2,6-diaminopimeloyl-D-alanyl-D-alanine 4-beta-N-acetylglucosaminlytransferase, EC 2.4.1.227
   UDP-N-acetylglucosamine + Undecaprenyl-diphospho-N-acetylmuramoyl-L-alanyl-D-glutamyl-meso-2-6-diaminopimeloyl-D-alanyl-D-alanine ⇌ UDP + Undecaprenyl-diphospho-N-acetylmuramoyl--N-acetylglucosamine-L-ala-D-glu-meso-2-6-diaminopimeloyl-D-ala-D-ala  (cytosol)
   Genes: NAL212_RS00380
   KEGG R05032

5. Undecaprenyl-diphospho-N-acetylmuramoyl-(N-acetylglucosamine)-, EC 6.3.1.2
   ATP + NH3 + Undecaprenyl-diphospho-N-acetylmuramoyl--N-acetylglucosamine-L-ala-D-glu-meso-2-6-diaminopimeloyl-D-ala-D-ala → ADP + Phosphate + H+ + Undecaprenyl-diphospho-N-acetylmuramoyl-(N-acetylglucosamine)-L-alanyl-D-glutaminyl-meso-2,6-diaminopimeloyl-D-alanyl-D-alanine  (cytosol)
   Genes: NAL212_RS09000

6. UDP-N-acetyl-D-glucosamine:N-acetyl-alpha-D-muramyl(oyl-L-Ala-gamma-D-Glu-L-Lys-D-Ala-D-Ala)-diphosphoundecaprenol 4-beta-N-acetylglucosaminlytransferase, EC 2.4.1.227
   UDP-N-acetylglucosamine + MurAc(oyl-L-Ala-D-gamma-Glu-L-Lys-D-Ala-D-Ala)-diphospho- undecaprenol ⇌ UDP + Undecaprenyl-diphospho-N-acetylmuramoyl-(N-acetylglucosamine)-L-alanyl-gamma-D-glutamyl-L-lysyl-D-alanyl-D-alanine  (cytosol)
   Genes: NAL212_RS00380
   KEGG R05662

7. Undecaprenyl-diphospho-N-acetylmuramoyl-(N-acetylglucosamine)-L-alanyl-gamma-D-glutamyl-L-lysyl-D-alanyl-D-alanine:ammonia ligase (ADP-forming), EC 6.3.5.-
   ATP + NH3 + Undecaprenyl-diphospho-N-acetylmuramoyl-(N-acetylglucosamine)-L-alanyl-gamma-D-glutamyl-L-lysyl-D-alanyl-D-alanine → ADP + Phosphate + H+ + Undecaprenyl-diphospho-N-acetylmuramoyl-(N-acetylglucosamine)-L-alanyl-D-isoglutaminyl-L-lysyl-D-alanyl-D-alanine  (cytosol)
   Genes: NAL212_RS09000
   KEGG R05030

Genes: NAL212_RS00380, NAL212_RS00365, NAL212_RS09000, NAL212_RS14935